importModel (LabFisUFV/lista-GEM): Alanine, aspartate and glutamate metabolism
Organism: Yarrowia lipolytica CLIB122
30 reactions and 21 genes.

1. 1-pyrroline-5-carboxylate dehydrogenase (y000012), EC 1.2.1.88
   1-pyrroline-5-carboxylate + 2 H2O + NAD <=> H+ + L-glutamate + NADH  (mitochondrion)
   Genes: YALI0B09647g
   Note: Reaction included due to orthology and bidirectional BLAST with S. cerevisiae gene, added by getModelFromHomology

2. aspartate transaminase (y000217), EC 2.6.1.1
   L-glutamate + oxaloacetate => 2-oxoglutarate + L-aspartate  (mitochondrion)
   Genes: YALI0B02178g or YALI0F29337g
   Note: Reaction included due to orthology with S. cerevisiae gene

3. L-alanine transaminase (y000674), EC 2.6.1.2
   2-oxoglutarate + L-alanine <=> L-glutamate + pyruvate  (mitochondrion)
   Genes: YALI0D06325g
   Note: Reaction included due to orthology and bidirectional BLAST with S. cerevisiae gene, added by getModelFromHomology

4. L-erythro-4-hydroxyglutamate:2-oxoglutarate aminotransferase (y000682), EC 2.6.1.1
   2-oxoglutarate + erythro-4-hydroxy-L-glutamic acid => L-glutamate + 4-hydroxy-2-oxoglutarate  (mitochondrion)
   Genes: YALI0B02178g or YALI0F29337g
   Note: Reaction included due to orthology with S. cerevisiae gene

5. adenylosuccinate lyase (AICAR) (y000151), EC 4.3.2.2
   5'-phosphoribosyl-4-(N-succinocarboxamide)-5-aminoimidazole => AICAR + fumarate  (cytoplasm)
   Genes: YALI0B17402g
   Note: Reaction included due to orthology and bidirectional BLAST with S. cerevisiae gene, added by getModelFromHomology

6. adenylosuccinate lyase (y000152), EC 4.3.2.2
   adenylo-succinate <=> AMP + fumarate  (cytoplasm)
   Genes: YALI0B17402g
   Note: Reaction included due to orthology and bidirectional BLAST with S. cerevisiae gene, added by getModelFromHomology

7. argininosuccinate lyase (y000207), EC 4.3.2.1
   (N(omega)-L-arginino)succinic acid <=> fumarate + L-arginine  (cytoplasm)
   Genes: YALI0D26367g
   Note: Reaction included due to orthology and bidirectional BLAST with S. cerevisiae gene, added by getModelFromHomology

8. alanine glyoxylate aminotransferase (y000156), EC 2.6.1.44
   glyoxylate + L-alanine => L-glycine + pyruvate  (cytoplasm)
   Genes: YALI0E16643g
   Note: Reaction included due to bidirectional BLAST with S. cerevisiae gene, added by getModelFromHomology

9. L-1-pyrroline-3-hydroxy-5-carboxylate dehydrogenase (y000672), EC 1.2.1.88
   1-pyrroline-3-hydroxy-5-carboxylic acid + 2 H2O + NAD <=> erythro-4-hydroxy-L-glutamic acid + H+ + NADH  (mitochondrion)
   Genes: YALI0B09647g
   Note: Reaction included due to orthology and bidirectional BLAST with S. cerevisiae gene, added by getModelFromHomology

10. L-4-hydroxyglutamate semialdehyde dehydrogenase (y000673), EC 1.2.1.88
   H2O + L-4-hydroxyglutamic semialdehyde + NAD <=> erythro-4-hydroxy-L-glutamic acid + 2 H+ + NADH  (mitochondrion)
   Genes: YALI0B09647g
   Note: Reaction included due to orthology and bidirectional BLAST with S. cerevisiae gene, added by getModelFromHomology

11. 4-aminobutyrate transaminase (y000068), EC 2.6.1.19
   2-oxoglutarate + gamma-aminobutyrate => L-glutamate + succinic semialdehyde  (cytoplasm)
   Genes: YALI0E18238g
   Note: Reaction included due to bidirectional BLAST with S. cerevisiae gene, added by getModelFromHomology

12. aspartate transaminase (y000216), EC 2.6.1.1
   2-oxoglutarate + L-aspartate <=> L-glutamate + oxaloacetate  (cytoplasm)
   Genes: YALI0B02178g or YALI0F29337g
   Note: Reaction included due to bidirectional BLAST with S. cerevisiae gene, added by getModelFromHomology

13. glutamate decarboxylase (y000469), EC 4.1.1.15
   H+ + L-glutamate => CO2 + gamma-aminobutyrate  (cytoplasm)
   Genes: YALI0F08415g
   Note: Reaction included due to orthology and bidirectional BLAST with S. cerevisiae gene, added by getModelFromHomology

14. glutamate dehydrogenase (NAD) (y000470), EC 1.4.1.2
   H2O + L-glutamate + NAD => 2-oxoglutarate + ammonium + H+ + NADH  (cytoplasm)
   Genes: YALI0E09603g
   Note: Reaction included due to orthology and bidirectional BLAST with S. cerevisiae gene, added by getModelFromHomology

15. glutamate dehydrogenase (NADP) (y000471), EC 1.4.1.4
   2-oxoglutarate + ammonium + H+ + NADPH => H2O + L-glutamate + NADP(+)  (cytoplasm)
   Genes: YALI0F17820g
   Note: Reaction included due to orthology and bidirectional BLAST with S. cerevisiae gene, added by getModelFromHomology

16. glutamine synthetase (y000476), EC 6.3.1.2
   ammonium + ATP + L-glutamate => ADP + H+ + L-glutamine + phosphate  (cytoplasm)
   Genes: YALI0F00506g
   Note: Reaction included due to bidirectional BLAST with S. cerevisiae gene, added by getModelFromHomology

17. asparagine synthase (glutamine-hydrolysing) (y000211), EC 6.3.5.4
   ATP + H2O + L-aspartate + L-glutamine => AMP + diphosphate + H+ + L-asparagine + L-glutamate  (cytoplasm)
   Genes: YALI0A13387g
   Note: Reaction included due to orthology and bidirectional BLAST with S. cerevisiae gene, added by getModelFromHomology

18. L-asparaginase (y000679), EC 3.5.1.1
   H2O + L-asparagine <=> ammonium + L-aspartate  (cytoplasm)
   Note: Added via addRxnsGenesMets()

19. adenylosuccinate synthase (y000153), EC 6.3.4.4
   GTP + IMP + L-aspartate => adenylo-succinate + GDP + 2 H+ + phosphate  (cytoplasm)
   Genes: YALI0E28963g
   Note: Reaction included due to orthology and bidirectional BLAST with S. cerevisiae gene, added by getModelFromHomology

20. argininosuccinate synthase (y000208), EC 6.3.4.5
   ATP + L-aspartate + L-citrulline <=> (N(omega)-L-arginino)succinic acid + AMP + diphosphate + H+  (cytoplasm)
   Note: Identified by MENECO to produce biomass components

21. aspartate carbamoyltransferase (y000214), EC 2.1.3.2, 6.3.5.5
   carbamoyl phosphate + L-aspartate => H+ + N-carbamoyl-L-aspartate + phosphate  (cytoplasm)
   Genes: YALI0C23969g or YALI0D07370g or YALI0E09493g
   Note: Reaction included due to bidirectional BLAST with S. cerevisiae gene, added by getModelFromHomology

22. carbamoyl-phosphate synthase (glutamine-hydrolysing) (y000250), EC 2.1.3.2, 6.3.5.5
   2 ATP + bicarbonate + H2O + L-glutamine => 2 ADP + carbamoyl phosphate + 2 H+ + L-glutamate + phosphate  (cytoplasm)
   Genes: YALI0E09493g or (YALI0C23969g and YALI0D07370g)
   Note: Reaction included due to orthology and bidirectional BLAST with S. cerevisiae gene, added by getModelFromHomology, manual curated grRules

23. glutamate synthase (NADH2) (y000472), EC 1.4.1.14
   2-oxoglutarate + H+ + L-glutamine + NADH => 2 L-glutamate + NAD  (cytoplasm)
   Genes: YALI0B19998g
   Note: Reaction included due to orthology and bidirectional BLAST with S. cerevisiae gene, added by getModelFromHomology

24. glutamine-fructose-6-phosphate transaminase (y000477), EC 2.6.1.16
   D-fructose 6-phosphate + L-glutamine => alpha-D-glucosamine 6-phosphate + L-glutamate  (cytoplasm)
   Genes: YALI0B21428g
   Note: Reaction included due to orthology and bidirectional BLAST with S. cerevisiae gene, added by getModelFromHomology

25. phosphoribosylpyrophosphate amidotransferase (y000915), EC 2.4.2.14
   H2O + L-glutamine + PRPP => 5-phosphoribosylamine + diphosphate + L-glutamate  (cytoplasm)
   Genes: YALI0B15304g
   Note: Reaction included due to orthology and bidirectional BLAST with S. cerevisiae gene, added by getModelFromHomology

26. succinate-semialdehyde dehydrogenase (NADP) (y001023), EC 1.2.1.16
   H2O + NADP(+) + succinic semialdehyde => 2 H+ + NADPH + succinate  (cytoplasm)
   Genes: YALI0F26191g
   Note: Reaction included due to bidirectional BLAST with S. cerevisiae gene, added by getModelFromHomology

27. L-erythro-4-hydroxyglutamate:2-oxoglutarate aminotransferase (y000681), EC 2.6.1.1
   2-oxoglutarate + erythro-4-hydroxy-L-glutamic acid => L-glutamate + 4-hydroxy-2-oxoglutarate  (cytoplasm)
   Genes: YALI0B02178g or YALI0F29337g
   Note: Reaction included due to bidirectional BLAST with S. cerevisiae gene, added by getModelFromHomology

28. aspartate transaminase (y000218), EC 2.6.1.1
   2-oxoglutarate + L-aspartate <=> L-glutamate + oxaloacetate  (peroxisome)
   Genes: YALI0B02178g or YALI0F29337g
   Note: Reaction included due to bidirectional BLAST with S. cerevisiae gene, added by getModelFromHomology

29. tyrosine transaminase (y001065), EC 2.6.1.1
   3-(4-hydroxyphenyl)pyruvate + L-glutamate => 2-oxoglutarate + L-tyrosine  (peroxisome)
   Genes: YALI0B02178g or YALI0F29337g
   Note: Reaction included due to bidirectional BLAST with S. cerevisiae gene, added by getModelFromHomology

30. L-erythro-4-hydroxyglutamate:2-oxoglutarate aminotransferase (y000683), EC 2.6.1.1
   2-oxoglutarate + erythro-4-hydroxy-L-glutamic acid => 4-hydroxy-2-oxoglutarate + L-glutamate  (peroxisome)
   Genes: YALI0B02178g or YALI0F29337g
   Note: Reaction included due to bidirectional BLAST with S. cerevisiae gene, added by getModelFromHomology

Genes: YALI0B09647g, YALI0E18238g, YALI0B17402g, YALI0E28963g, YALI0E16643g, YALI0D26367g, YALI0A13387g, YALI0C23969g, YALI0D07370g, YALI0E09493g, YALI0B02178g, YALI0F29337g, YALI0F08415g, YALI0E09603g, YALI0F17820g, YALI0B19998g, YALI0F00506g, YALI0B21428g, YALI0D06325g, YALI0B15304g, YALI0F26191g